One subsystem of Path2Models BMID000000140247, a genome-scale metabolic model of Pseudomonas aeruginosa (strain UCBPP-PA14): 19 reactions and 32 genes.
The model assigns no subsystems; reactions are grouped by the KEGG pathway of their KEGG reaction, so a group may be only a fragment of its pathway. Arrows are two-way because the pipeline did not curate directions.

1. D-fructose-1,6-bisphosphate D-glyceraldehyde-3-phosphate-lyase (glycerone-phosphate-forming), EC 4.1.2.13
   D-fructofuranose 1,6-bisphosphate(4-) <-> D-glyceraldehyde 3-phosphate + glycerone phosphate  (intracellular)
   Genes: PA14_07230 or MetaCyc_GI5K_1581_MONOMER or MetaCyc_GI5K_1912_MONOMER or MetaCyc_GI5K_573_MONOMER

2. D-glyceraldehyde-3-phosphate:NAD+ oxidoreductase (phosphorylating), EC 1.2.1.12, 1.2.1.13, 1.2.1.59
   H(+) + NADH(2-) + 3-phosphonato-D-glyceroyl phosphate(4-) <-> D-glyceraldehyde 3-phosphate + NAD(+) + phosphate  (intracellular)
   Genes: PA14_22890 or PA14_25250 or MetaCyc_GI5K_1852_MONOMER or MetaCyc_GI5K_2802_MONOMER or MetaCyc_GI5K_2045_MONOMER

3. D-glyceraldehyde-3-phosphate aldose-ketose-isomerase, EC 5.3.1.1
   glycerone phosphate <-> D-glyceraldehyde 3-phosphate  (intracellular)
   Genes: PA14_62830 or MetaCyc_GI5K_5130_MONOMER

4. Sedoheptulose-7-phosphate:D-glyceraldehyde-3-phosphate glycolaldehyde transferase, EC 2.2.1.1
   sedoheptulose 7-phosphate(2-) + D-glyceraldehyde 3-phosphate <-> D-xylulose 5-phosphate(2-) + D-ribose 5-phosphate  (intracellular)
   Genes: PA14_07130 or MetaCyc_GI5K_566_MONOMER

5. D-ribose-5-phosphate aldose-ketose-isomerase, EC 5.3.1.20, 5.3.1.6
   D-ribulose 5-phosphate(2-) <-> D-ribose 5-phosphate  (intracellular)
   Genes: PA14_04310 or MetaCyc_GI5K_346_MONOMER

6. D-Ribulose-5-phosphate 3-epimerase, EC 5.1.3.1
   D-xylulose 5-phosphate(2-) <-> D-ribulose 5-phosphate(2-)  (intracellular)
   Genes: PA14_07910 or MetaCyc_GI5K_628_MONOMER

7. D-Fructose 6-phosphate:D-glyceraldehyde-3-phosphate glycolaldehyde transferase, EC 2.2.1.1
   D-xylulose 5-phosphate(2-) + D-erythrose 4-phosphate(2-) <-> D-glyceraldehyde 3-phosphate + beta-D-fructofuranose 6-phosphate(2-)  (intracellular)
   Genes: PA14_07130 or MetaCyc_GI5K_566_MONOMER

8. D-glyceraldehyde-3-phosphate:NADP+ oxidoreductase (phosphorylating), EC 1.2.1.13, 1.2.1.59
   H(+) + 3-phosphonato-D-glyceroyl phosphate(4-) + NADPH <-> NADP(+) + D-glyceraldehyde 3-phosphate + phosphate  (intracellular)
   Genes: PA14_22890 or PA14_25250 or MetaCyc_GI5K_1852_MONOMER or MetaCyc_GI5K_2802_MONOMER

9. (S)-Malate:NADP+ oxidoreductase(oxaloacetate-decarboxylating), EC 1.1.1.38, 1.1.1.39, 1.1.1.40, 4.1.1.3
   CO(2) + pyruvate + NADPH <-> NADP(+) + (S)-malate  (intracellular)
   Genes: PA14_66680 or MetaCyc_GI5K_1540_MONOMER or MetaCyc_GI5K_5436_MONOMER

10. (S)-malate:NAD+ oxidoreductase (decarboxylating), EC 1.1.1.38, 1.1.1.39, 1.1.1.40, 4.1.1.3
   NAD(+) + (S)-malate <-> NADH(2-) + CO(2) + pyruvate  (intracellular)
   Genes: PA14_19190 or PA14_66680 or MetaCyc_GI5K_1540_MONOMER or MetaCyc_GI5K_5436_MONOMER

11. ATP:oxaloacetate carboxy-lyase (transphosphorylating;phosphoenolpyruvate-forming), EC 4.1.1.49
   CO(2) + ADP + phosphoenolpyruvate <-> ATP + oxaloacetate  (intracellular)
   Genes: PA14_68580 or PA14_16690 or MetaCyc_GI5K_5589_MONOMER

12. phosphate:oxaloacetate carboxy-lyase (adding phosphate;phosphoenolpyruvate-forming), EC 4.1.1.31
   H(+) + oxaloacetate + phosphate <-> CO(2) + H2O + phosphoenolpyruvate  (intracellular)
   Genes: PA14_16690 or PA14_68580

13. L-Aspartate:2-oxoglutarate aminotransferase, EC 2.6.1.1
   oxaloacetate + L-glutamate <-> 2-oxoglutarate + L-aspartate(1-)  (intracellular)
   Genes: PA14_27500 or MetaCyc_GI5K_5365_MONOMER

14. L-Alanine:2-oxoglutarate aminotransferase, EC 2.6.1.2
   pyruvate + L-glutamate <-> 2-oxoglutarate + L-alanine zwitterion  (intracellular)
   Genes: PA14_27500 or MetaCyc_GI5K_2220_MONOMER

15. (S)-malate:NAD+ oxidoreductase, EC 1.1.1.299, 1.1.1.37, 1.1.1.38
   H(+) + NADH(2-) + oxaloacetate <-> NAD(+) + (S)-malate  (intracellular)
   Genes: MetaCyc_GI5K_3883_MONOMER

16. (S)-malate:NADP+ oxidoreductase, EC 1.1.1.299, 1.1.1.82
   H(+) + oxaloacetate + NADPH <-> NADP(+) + (S)-malate  (intracellular)
   Genes: MetaCyc_GI5K_1540_MONOMER

17. D-Fructose-1,6-bisphosphate 1-phosphohydrolase, EC 3.1.3.11
   H2O + D-fructofuranose 1,6-bisphosphate(4-) <-> beta-D-fructofuranose 6-phosphate(2-) + phosphate  (intracellular)
   Genes: PA14_67490 or MetaCyc_GI5K_5501_MONOMER

18. Sedoheptulose 1,7-bisphosphate D-glyceraldehyde-3-phosphate-lyase, EC 4.1.2.-, 4.1.2.13
   D-erythrose 4-phosphate(2-) + glycerone phosphate <-> sedoheptulose 1,7-bisphosphate(4-)  (intracellular)
   Genes: PA14_07230

19. ATP:3-phospho-D-glycerate 1-phosphotransferase, EC 2.7.2.3
   3-phosphonato-D-glyceroyl phosphate(4-) + ADP <-> 3-phospho-D-glycerate + ATP  (intracellular)
   Genes: PA14_07190 or MetaCyc_GI5K_570_MONOMER

Genes: PA14_07230, MetaCyc_GI5K_1581_MONOMER, MetaCyc_GI5K_1912_MONOMER, MetaCyc_GI5K_573_MONOMER, PA14_22890, PA14_25250, MetaCyc_GI5K_1852_MONOMER, MetaCyc_GI5K_2802_MONOMER, MetaCyc_GI5K_2045_MONOMER, PA14_62830, MetaCyc_GI5K_5130_MONOMER, PA14_67490, MetaCyc_GI5K_5501_MONOMER, PA14_07190, MetaCyc_GI5K_570_MONOMER, PA14_68580, PA14_16690, MetaCyc_GI5K_5589_MONOMER, PA14_07130, MetaCyc_GI5K_566_MONOMER, PA14_04310, MetaCyc_GI5K_346_MONOMER, PA14_07910, MetaCyc_GI5K_628_MONOMER, PA14_27500, MetaCyc_GI5K_2220_MONOMER, PA14_19190, PA14_66680, MetaCyc_GI5K_1540_MONOMER, MetaCyc_GI5K_5436_MONOMER, MetaCyc_GI5K_5365_MONOMER, MetaCyc_GI5K_3883_MONOMER

Subsystem: Carbon fixation in photosynthetic organisms